Lactobacillus rhamnosus strain Lr073 (Tjmoutinho/Lactobacillus): Porphyrin and chlorophyll metabolism
Organism: Lacticaseibacillus rhamnosus
14 reactions and 5 genes.
The model file names no subsystems; reactions are grouped by the subsystem or pathway that their identifiers have in BiGG, VMH, KEGG or MetaCyc, so a group may be only a fragment of its pathway.

1. L-Glutamate:tRNA(Glu) ligase (AMP-forming) (rxn06937_c), EC 6.1.1.17, 6.1.1.24
   ATP + L-Glutamate + tRNA-Glu → PPi + AMP + H+ + L-Glutamyl-tRNA-Glu  (cytosol)
   Genes: 47715__SBML_DOT[SBML_DOT__peg_._733 or 47715__SBML_DOT[SBML_DOT__peg_._734

2. Coproporphyrinogen:oxygen oxidoreductase(decarboxylating) (rxn02303_c), EC 1.3.3.3
   O2 + 2 H+ + CoproporphyrinogenIII ⇌ 2 H2O + 2 CO2 + ProtoporphyrinogenIX  (cytosol)
   Genes: 47715__SBML_DOT[SBML_DOT__peg_._3001 or 47715__SBML_DOT[SBML_DOT__peg_._3002

3. protoheme ferro-lyase (protoporphyrin-forming) (rxn00224_c), EC 4.99.1.1
   Protoporphyrin + Fe2+ ⇌ Heme + 2 H+  (cytosol)
   Genes: 47715__SBML_DOT[SBML_DOT__peg_._2941

4. Protoporphyrinogen-IX:oxygen oxidoreductase (rxn02304_c), EC 1.3.3.4
   6 H2O + 2 Protoporphyrin → 3 O2 + 2 ProtoporphyrinogenIX  (cytosol)

5. ATP:cobinamide Cobeta-adenosyltransferase (rxn05029_c), EC 2.5.1.17
   ATP + H+ + Cobinamide → Triphosphate + Adenosyl cobinamide  (cytosol)

6. rxn04413 (rxn04413_c), EC 2.7.1.156
   GTP + Adenosyl cobinamide → GDP + H+ + Adenosyl cobinamide phosphate  (cytosol)

7. Adenosyl cobinamide phosphate guanyltransferase (rxn03537_c), EC 2.7.7.62
   GTP + Adenosyl cobinamide phosphate → PPi + H+ + Adenosylcobinamide-GDP  (cytosol)

8. Adenosylcobalamin 5'-phosphate synthase (rxn03538_c), EC 2.7.8.26
   alpha-Ribazole + Adenosylcobinamide-GDP → H+ + GMP + Calomide  (cytosol)

9. Uroporphyrinogen-III carboxy-lyase (rxn02288_c), EC 4.1.1.37
   4 CO2 + CoproporphyrinogenIII → 4 H+ + UroporphyrinogenIII  (cytosol)

10. S-Adenosyl-L-methionine:uroporphyrin-III C-methyltransferase (rxn02287_c), EC 2.1.1.107
   2 S-Adenosyl-L-methionine + UroporphyrinogenIII → 2 S-Adenosyl-homocysteine + H+ + Precorrin 2  (cytosol)

11. S-Adenosyl-L-methionine:uroporphyrin-III C-methyltransferase (rxn02774_c), EC 1.3.1.76
   NAD + Precorrin 2 → NADH + 2 H+ + Sirohydrochlorin  (cytosol)

12. S-Adenosyl-L-methionine:uroporphyrin-III C-methyltransferase (rxn02056_c), EC 4.99.1.4
   Sirohydrochlorin + Fe2+ → 2 H+ + Siroheme  (cytosol)

13. Nicotinate-nucleotide:dimethylbenzimidazole phospho-D-ribosyltransferase (rxn02897_c), EC 2.4.2.21
   Nicotinate ribonucleotide + Dimethylbenzimidazole → H+ + Niacin + alpha-Ribazole 5'-phosphate  (cytosol)

14. alpha-ribazole 5-phosphate phosphatase (rxn03150_c), EC 3.1.3.73
   H2O + alpha-Ribazole 5'-phosphate → Phosphate + alpha-Ribazole  (cytosol)